Aminosugar metabolism in Helicobacter pylori R037c
Subsystem of AGORA2 Helicobacter pylori R037c, a genome-scale metabolic model of Helicobacter pylori R037c, version 2.01. It holds 8 reactions and 11 genes.
Reactions are grouped by the subsystem they have in other AGORA2 strains.

1. Phosphoacetylglucosamine Mutase (ACGAMPM), EC 5.4.2.3
   N-acetyl-D-glucosamine 6-phosphate(2-) <=> N-Acetyl-D-glucosamine 1-phosphate  (cytoplasm)
   Genes: OUK_RS09005 or WP_001172170.1

2. UDP-N-Acetylglucosamine Diphosphorylase (UAGDP), EC 2.7.7.23
   N-Acetyl-D-glucosamine 1-phosphate + proton + UTP => Diphosphate + UDP-N-acetyl-alpha-D-glucosamine(2-)  (cytoplasm)
   Genes: 1145114.3.931_5_4.peg

3. UDP-N-Acetylglucosamine 4-Epimerase (UAG4E), EC 5.1.3.7
   UDP-N-acetyl-alpha-D-glucosamine(2-) <=> UDP-N-acetyl-D-galactosamine(2-)  (cytoplasm)
   Genes: OUK_RS08555 or WP_001186073.1

4. UDP-N-acetylglucosamine acyltransferase (UAGAAT), EC 2.3.1.129
   (R)-3-Hydroxytetradecanoyl-[acyl-carrier protein] + UDP-N-acetyl-alpha-D-glucosamine(2-) <=> acyl carrier protein + UDP-3-O-(3-hydroxytetradecanoyl)-N-acetylglucosamine  (cytoplasm)
   Genes: OUK_RS10005 or WP_000034157.1

5. UDP-N-acetylglucosamine 1-carboxyvinyltransferase (EC 2.5.1.7) (UAGCVT_r)
   Phosphoenolpyruvate + UDP-N-acetyl-alpha-D-glucosamine(2-) <=> hydrogenphosphate + UDP-N-acetyl-3-O-(1-carboxyvinyl)-D-glucosamine  (cytoplasm)
   Genes: OUK_RS06580 or WP_000346488.1

6. CMP Sialic Acid Synthase (CMPSAS), EC 2.7.7.43
   N-acetylneuraminate + CTP => CMP-N-acetyl-beta-neuraminate(2-) + Diphosphate  (cytoplasm)
   Genes: OUK_RS05010

7. UDPglucosamine 4-epimerase (G4E)
   UDP-glucosamine <=> UDP-galactosamine  (cytoplasm)
   Genes: OUK_RS08555 or WP_001186073.1

8. Glutamine-Fructose-6-Phosphate Transaminase (GF6PTA), EC 2.6.1.16
   D-Fructose 6-phosphate + L-glutamine => D-Glucosamine 6-phosphate + L-glutamate  (cytoplasm)
   Genes: 1145114.3.56.peg

Genes: OUK_RS09005, WP_001172170.1, OUK_RS05010, OUK_RS08555, WP_001186073.1, 1145114.3.56.peg, OUK_RS10005, WP_000034157.1, OUK_RS06580, WP_000346488.1, 1145114.3.931_5_4.peg